One subsystem of C_beijerinckii_791 (DriesClose/Validation-PaRMMoSaHN), a genome-scale metabolic model of an organism or community that the file does not name: 4 reactions and 3 genes.

1. D-glucuronate aldose-ketose-isomerase, EC 5.3.1.12
   Glucuronate ⇌ D-Fructuronate  (cytosol)
   Genes: HFBJIN_09465 or HFBJIN_20745 or HFBJIN_23640

2. D-glucuronate aldose-ketose-isomerase, EC 5.3.1.12
   beta-D-Glucuronic acid ⇌ D-Fructuronate  (cytosol)
   Genes: HFBJIN_09465 or HFBJIN_20745 or HFBJIN_23640

3. D-Galacturonate aldose-ketose-isomerase, EC 5.3.1.12
   D-Galacturonate ⇌ D-Tagaturonate  (cytosol)
   Genes: HFBJIN_09465 or HFBJIN_20745 or HFBJIN_23640

4. D-Galacturonate aldose-ketose-isomerase, EC 5.3.1.12
   galacturonate ⇌ D-Tagaturonate  (cytosol)
   Genes: HFBJIN_09465 or HFBJIN_20745 or HFBJIN_23640

Genes: HFBJIN_09465, HFBJIN_20745, HFBJIN_23640

Subsystem: beta-D-glucuronide and D-glucuronate degradation